# De Novo Triacylglycerol Biosynthesis TG(a-25:0/14:0/12:0) (PW148437)

Organism: Mus musculus
Category: Metabolic
Propagated by homology from PW039727

## Reactions among these elements
1. Dihydroxyacetone phosphate + NADH => Glycerol 3-phosphate + NAD; catalysed by Glycerol-3-phosphate dehydrogenase [NAD(+)], cytoplasmic (Gpd1)
2. Anteisopentacosanoyl-CoA + Glycerol 3-phosphate => Coenzyme A + LysoPA(a-25:0/0:0); catalysed by Glycerol-3-phosphate acyltransferase (Gpam)
3. LysoPA(a-25:0/0:0) + Tetradecanoyl-CoA  => Coenzyme A + PA(a-25:0/14:0); catalysed by 1-Acyl-sn-glycerol-3-phosphate acyltransferase (Agpat2)
4. PA(a-25:0/14:0) + Water => DG(a-25:0/14:0/0:0) + Phosphate; catalysed by Phosphatidate phosphatase (Lpin1)
5. DG(a-25:0/14:0/0:0) + Lauroyl-CoA => TG(a-25:0/14:0/12:0) + Coenzyme A; catalysed by Diacylglycerol O-acyltransferase

## Proteins
Glycerol-3-phosphate dehydrogenase [NAD(+)], cytoplasmic (Gpd1, P13707)

## Metabolites
Anteisopentacosanoyl-CoA; Coenzyme A; DG(a-25:0/14:0/0:0); Dihydroxyacetone phosphate; Glycerol 3-phosphate; Hydrogen Ion; Lauroyl-CoA; LysoPA(a-25:0/0:0); NAD; NADH; PA(a-25:0/14:0); Phosphate; Tetradecanoyl-CoA ; TG(a-25:0/14:0/12:0); Water

## Summary
A triglyceride (TG, triacylglycerol, TAG, or triacylglyceride) is an ester derived from glycerol and three fatty acids. Triglycerides are the main constituents of body fat in humans and other animals, as well as vegetable fat. They are also present in the blood to enable the bidirectional transference of adipose fat and blood glucose from the liver, and are a major component of human skin oils. (Wikipedia) De novo biosynthesis of triglycerides is also known as the phosphatidic acid pathway, and it is mainly associated with the liver and adipose tissue. All membrane-localized enzymes are coloured dark green in the image. First, dihydroxyacetone phosphate (or glycerone phosphate) from glycolysis is used by the cytosolic enzyme glycerol-3-phosphate dehydrogenase [NAD(+)] to synthesize sn-glycerol 3-phosphate. Second, the mitochondrial outer membrane enzyme glycerol-3-phosphate acyltransferase esterifies an acyl-group to the sn-1 position of sn-glycerol 3-phosphate to form 1-acyl-sn-glycerol 3-phosphate (lysophosphatidic acid or LPA). The next three steps are localized to the endoplasmic reticulum membrane. The enzyme 1-acyl-sn-glycerol-3-phosphate acyltransferase converts LPA into phosphatidic acid (1,2-diacyl-sn-glycerol 3-phosphate) by esterifying an acyl-group to the sn-2 position of the glycerol backbone. Next, magnesium-dependent phosphatidate phosphatase catalyzes the conversion of phosphatidic acid into diacylglycerol. Last, the enzyme diacylglycerol O-acyltransferase synthesizes triacylglycerol from diacylglycerol and a fatty acyl-CoA.